SRR9220211.asm1 (Gibbons-Lab/2021_microbiome_course_data): Cysteine Metabolism
Organism: an organism or community that the file does not name
17 reactions and 15 genes.
The model file names no subsystems; reactions are grouped by the subsystem or pathway that their identifiers have in BiGG, VMH, KEGG or MetaCyc, so a group may be only a fragment of its pathway.

1. 3-sulfino-alanine transaminase (irreversible) (3SALATAi), EC 2.6.1.1
   3-Sulfino-L-alanine + 2-Oxoglutarate + H+ <=> 3-Sulfinopyruvate + L-Glutamate  (cytosol)
   Genes: k141_24_29 or k141_854_9
   MetaNetX MNXR94980

2. Alanyl aminopeptidase (cys-gly) (AMPTASECG), EC 3.4.11.1, 3.4.11.2, 3.4.11.23, 3.4.13.-, 3.4.13.18
   Cys Gly + H2O => L-Cysteine + Glycine  (cytosol)
   Genes: k141_405_30 or k141_43_5 or k141_737_21
   Rhea 28783, 28784; KEGG R00899; MetaNetX MNXR95828

3. Cysteine Desulfhydrase (CYSDS), EC 4.4.1.1, 4.4.1.28, 4.4.1.8
   L-Cysteine + H2O => Hydrogen sulfide + Ammonium + Pyruvate  (cytosol)
   Genes: k141_237_52 or k141_43_50 or k141_866_3
   Rhea 24931, 24932; KEGG R00782; MetaNetX MNXR96994

4. Cysteine synthase (CYSS), EC 2.5.1.47, 2.5.1.65
   O-Acetyl-L-serine + Hydrogen sulfide => Acetate + L-Cysteine + H+  (cytosol)
   Genes: k141_111_49 or k141_866_4
   Rhea 14829, 14830; KEGG R00897; MetaNetX MNXR97007

5. Cysteine desulfurase (CYSDSF)
   L-Cysteine <=> L-Alanine + Sulfur  (cytosol)
   Genes: k141_43_5
   MetaNetX MNXR138195

6. Cysteine transaminase (CYSTA), EC 2.6.1.1, 2.6.1.3
   2-Oxoglutarate + L-Cysteine => L-Glutamate + Mercaptopyruvate  (cytosol)
   Genes: k141_24_29 or k141_854_9
   Rhea 17441, 17442; KEGG R00895, R00896; MetaNetX MNXR96990

7. Cysteine synthase (CYSS_2), EC 2.5.1.47, 2.5.1.65
   O-Acetyl-L-serine + Hydrogen sulfide => Acetate + L-Cysteine + H+  (cytosol)
   Genes: k141_111_49
   Rhea 14829, 14830; KEGG R00897; MetaNetX MNXR97007

8. ASPA2
   3-Sulfino-L-alanine + 2-Oxoglutarate + H+ => 3-Sulfinopyruvate + L-Glutamate  (cytosol)
   Genes: k141_24_29

9. Sulfate adenyltransferase (SADT2), EC 2.7.7.4
   ATP + GTP + H2O + Sulfate => Adenosine 5'-phosphosulfate + GDP + Phosphate + Diphosphate  (cytosol)
   Genes: k141_207_109
   MetaNetX MNXR104241

10. Adenylyl-sulfate kinase (ADSK), EC 2.7.1.25
   Adenosine 5'-phosphosulfate + ATP => ADP + H+ + 3'-Phosphoadenylyl sulfate  (cytosol)
   Genes: k141_207_109
   Rhea 24152, 24153; KEGG R00509; MetaNetX MNXR95159

11. Phosphoadenylyl-sulfate reductase (thioredoxin) (PAPSR), EC 1.8.4.8
   3'-Phosphoadenylyl sulfate + Reduced thioredoxin => 2 H+ + Adenosine 3',5'-bisphosphate + Sulfite + Oxidized thioredoxin  (cytosol)
   Genes: k141_320_48
   KEGG R02021; MetaNetX MNXR102376

12. 3',5'-bisphosphate nucleotidase (BPNT), EC 3.1.3.7, 3.1.3.97
   H2O + Adenosine 3',5'-bisphosphate => AMP + Phosphate  (cytosol)
   Genes: k141_856_25
   Rhea 10040, 10041; KEGG R00188; MetaNetX MNXR96321

13. Sulfite reductase (NADPH2) (SULR), EC 1.8.1.2
   5 H+ + 3 NADPH + Sulfite => 3 H2O + Hydrogen sulfide + 3 NADP+  (cytosol)
   Genes: k141_231_27
   Rhea 13801, 13802; KEGG R00858; MetaNetX MNXR104650

14. Serine O-acetyltransferase (SERAT), EC 2.3.1.30
   Acetyl-CoA + L-Serine <=> O-Acetyl-L-serine + CoA  (cytosol)
   Genes: k141_271_5
   Rhea 24560, 24561; KEGG R00586; MetaNetX MNXR104275

15. Cysteine synthase  Thiosulfate (AHSERL4), EC 2.5.1.47, 2.5.1.49, 4.2.99.8
   O-Acetyl-L-serine + Reduced thioredoxin + Thiosulfate => Acetate + L-Cysteine + H+ + Sulfite + Oxidized thioredoxin  (cytosol)
   Genes: k141_111_49
   KEGG R04859; MetaNetX MNXR95636

16. O-acetyl-L-serine sulfhydrylase (SLCYSS), EC 2.5.1.47
   O-Acetyl-L-serine + Thiosulfate => Acetate + S-Sulfo-L-cysteine  (cytosol)
   Genes: k141_111_49 or k141_866_3 or k141_866_4
   Rhea 30891, 30892; KEGG R03132; MetaNetX MNXR95415

17. S-sulfo-L-cysteine sulfite lyase (SCYSSL)
   2 Reduced glutathione + S-Sulfo-L-cysteine => L-Cysteine + Oxidized glutathione + H+ + Sulfite  (cytosol)
   MetaNetX MNXR104299

Genes: k141_24_29, k141_854_9, k141_207_109, k141_111_49, k141_405_30, k141_43_5, k141_737_21, k141_856_25, k141_237_52, k141_43_50, k141_866_3, k141_866_4, k141_320_48, k141_271_5, k141_231_27